Lysine degradation in Bartonella grahamii (strain as4aup)
Subsystem of Path2Models BMID000000140770, a genome-scale metabolic model of Bartonella grahamii (strain as4aup). It holds 4 reactions and 4 genes.
The model assigns no subsystems; reactions are grouped by the KEGG pathway of their KEGG reaction, so a group may be only a fragment of its pathway. Arrows are two-way because the pipeline did not curate directions.

reaction | equation | compartment | EC | gene rule | PMID
MNXR48472_i: 2-Oxoadipate:lipoamde 2-oxidoreductase(decarboxylating and acceptor-succinylating) | 2 H(+) + 2-oxoadipate(2-) + Enzyme N6-(lipoyl)lysine ⇌ CO(2) + [Dihydrolipoyllysine-residue succinyltransferase] S-glutaryldihydrolipoyllysine | intracellular | 1.2.4.2 | Bgr_20120 | -
MNXR15077_i: Glutaryl-CoA:dihydrolipoamide S-succinyltransferase | dihydrolipoylprotein + glutaryl-CoA(5-) ⇌ CoA + [Dihydrolipoyllysine-residue succinyltransferase] S-glutaryldihydrolipoyllysine | intracellular | 2.3.1.61 | Bgr_20110 | -
MNXR6959_i: 4-Trimethylammoniobutanal:NAD+ 1-oxidoreductase | H2O + NAD(+) + 4-trimethylammoniobutanal ⇌ 2 H(+) + NADH(2-) + 4-(trimethylammonio)butanoate | intracellular | 1.2.1.3, 1.2.1.47 | Bgr_03900 | -
MNXR32776_i: N6-(L-1,3-Dicarboxypropyl)-L-lysine:NAD+ oxidoreductase | H2O + L-saccharopine + NAD(+) ⇌ H(+) + NADH(2-) + allysine zwitterion + L-glutamate | intracellular | 1.5.1.9 | MetaCyc_GJI6_2001_MONOMER | -

Genes: Bgr_20120, Bgr_03900, Bgr_20110, MetaCyc_GJI6_2001_MONOMER